AGORA2 Vibrio parahaemolyticus 10329: Vitamin B2 metabolism
Organism: Vibrio parahaemolyticus 10329
12 reactions and 17 genes.

1. 3,4-Dihydroxy-2-butanone-4-phosphate synthase, EC 4.1.99.12
   D-ribulose 5-phosphate(2-) → 3,4-dihydroxy-2-butanone 4-phosphate + Formate + proton  (cytosol)
   Genes: (LG43_RS08695 or LG43_RS24290 or LG43_RS03550) and (LG43_RS19965 or LG43_RS08695)

2. riboflavin synthase, EC 2.5.1.9
   4-(1-D-Ribitylamino)-5-aminouracil + 3,4-dihydroxy-2-butanone 4-phosphate → 6,7-Dimethyl-8-(1-D-ribityl)lumazine + 2 Water + hydrogenphosphate  (cytosol)
   Genes: LG43_RS08690

3. riboflavin synthase, EC 2.5.1.9
   2 6,7-Dimethyl-8-(1-D-ribityl)lumazine → 4-(1-D-Ribitylamino)-5-aminouracil + Riboflavin  (cytosol)
   Genes: LG43_RS08700

4. Riboflavin Kinase, EC 2.7.1.26
   ATP + Riboflavin → ADP + FMN + proton  (cytosol)
   Genes: LG43_RS12785 and LG43_RS12785

5. FMN Adenylyltransferase, EC 2.7.7.2
   ATP + FMN + proton → Flavin adenine dinucleotide oxidized + Diphosphate  (cytosol)
   Genes: LG43_RS12785 and LG43_RS12785

6. Ferroxidase, EC 1.16.3.1
   4 Fe2+ + 4 proton + O2 → 4 Fe3+ + 2 Water  (cytosol)
   Genes: LG43_RS16355 or LG43_RS16855

7. GTP cyclohydrolase II, EC 3.5.4.25
   GTP + 3 Water → 2,5-Diamino-6-hydroxy-4-(5-phosphoribosylamino)-pyrimidine + Formate + 2 proton + Diphosphate  (cytosol)
   Genes: LG43_RS08695 or LG43_RS24290 or LG43_RS03550

8. diaminohydroxyphosphoribosylaminopyrimidine deaminase, EC 3.5.4.26
   2,5-Diamino-6-hydroxy-4-(5-phosphoribosylamino)-pyrimidine + Water + proton → 5-Amino-6-(5-phosphoribosylamino)uracil + Ammonium  (cytosol)
   Genes: LG43_RS08705 and (LG43_RS08705 or LG43_RS17440)

9. 5-amino-6-(5-phosphoribosylamino)uracil reductase, EC 1.1.1.193
   5-Amino-6-(5-phosphoribosylamino)uracil + proton + Nicotinamide adenine dinucleotide phosphate - reduced → 5-Amino-6-(5-phosphoribitylamino)uracil + Nicotinamide adenine dinucleotide phosphate  (cytosol)
   Genes: LG43_RS08705

10. pyrimidine phosphatase, EC 3.1.3.-
   5-Amino-6-(5-phosphoribitylamino)uracil + Water → 4-(1-D-Ribitylamino)-5-aminouracil + hydrogenphosphate  (cytosol)

11. GTP diphosphokinase, EC 2.7.6.5
   ATP + GTP → AMP + Guanosine 3-diphosphate 5-triphosphate + proton  (cytosol)
   Genes: LG43_RS00390 or LG43_RS10980

12. 5-Nucleotidase (dTMP), EC 3.1.3.35, 3.1.3.5, 3.1.3.89
   Water + NMN → hydrogenphosphate + N-Ribosylnicotinamide  (cytosol)
   Genes: LG43_RS18185 or LG43_RS06170 or LG43_RS08275 or LG43_RS15680